Exopolysaccharide biosynthesis - Pseudarthrobacter sp. L1SW
KEGG pathway psls00543
Organism: Pseudarthrobacter sp. L1SW (Prokaryotes > Bacteria > Actinomycetota > Pseudarthrobacter)
The steps and any description are KEGG's general ones. This genome's genes are matched to them by orthology.
Only part of this genome's gene assignments is listed here.
Class: Metabolism > Glycan biosynthesis and metabolism

Extracellular polysaccharides or exopolysaccharides (EPS) are diverse macromolecules synthesized by microorganisms and secreted into the surrounding environment. Major parts of biofilms for bacterial communities are formed by exopolysaccharides, such as colonic acid, alginate, Psl polysaccharide, poly-N-acetyl-glucosamine and vibrio polysaccharide. Other examples of EPSs include amylovoran and stewartan in plant-pathogenic bacteria, as well as industrially used xanthan.

Genes
* cysE (KTR40_10955): (GenBank) serine O-acetyltransferase [K00640; EC 2.3.1.30]
* KTR40_14455: serine acetyltransferase [K00640; EC 2.3.1.30]
* KTR40_11710: undecaprenyl/decaprenyl-phosphate alpha-N-acetylglucosaminyl 1-phosphate transferase [K02851; EC 2.7.8.33, 2.7.8.35]
